One subsystem of KBase model GCF_000021325.1, a genome-scale metabolic model of Gluconacetobacter diazotrophicus PA1 5: 9 reactions and 7 genes.
The model file names no subsystems; reactions are grouped by the subsystem or pathway that their identifiers have in BiGG, VMH, KEGG or MetaCyc, so a group may be only a fragment of its pathway.

1. rxn03012, EC 3.5.99.-
   L-2-Amino-6-oxopimelate → H2O + H+ + tetrahydrodipicolinate  (cytosol)

2. Succinyl-CoA:2,3,4,5-tetrahydropyridine-2,6-dicarboxylate N-succinyltransferase, EC 2.3.1.117
   CoA + N-Succinyl-L-2-amino-6-oxopimelate → H2O + Succinyl-CoA + tetrahydrodipicolinate  (cytosol)
   Genes: dapD [GDIA_RS01795]

3. acetyl-CoA:2-oxoglutarate C-acetyltransferase (thioester-hydrolysing, carboxymethyl forming), EC 2.3.3.14, 4.1.3.21
   H2O + Acetyl-CoA + 2-Oxoglutarate → CoA + H+ + Homocitrate  (cytosol)
   Genes: nifV [GDIA_RS07770]

4. N-Succinyl-LL-2,6-diaminoheptanedioate amidohydrolase, EC 3.5.1.18
   H2O + N-Succinyl-L-2,6-diaminopimelate ⇌ Succinate + LL-2,6-Diaminopimelate  (cytosol)
   Genes: dapE [GDIA_RS01790] and GDIA_RS04515

5. LL-2,6-Diaminoheptanedioate 2-epimerase, EC 5.1.1.7
   LL-2,6-Diaminopimelate ⇌ meso-2,6-Diaminopimelate  (cytosol)
   Genes: dapF [GDIA_RS02640]

6. UDP-N-acetylmuramoyl-L-alanyl-D-glutamate:(L)-meso-2,6-diaminoheptanedioate gamma-ligase (ADP-forming), EC 6.3.2.13
   ATP + meso-2,6-Diaminopimelate + UDP-N-acetylmuramoyl-L-alanyl-D-glutamate → ADP + Phosphate + H+ + UDP-N-acetylmuramoyl-L-alanyl-D-gamma-glutamyl-meso-2-6-diaminopimelate  (cytosol)
   Genes: GDIA_RS15930

7. UDP-N-acetylmuramoyl-L-alanyl-D-glutamyl-meso-2,6-diaminoheptanedioate:D-alanyl-D-alanine ligase(ADP-forming), EC 6.3.2.10, 6.3.2.15
   ATP + Ala-Ala + UDP-N-acetylmuramoyl-L-alanyl-D-gamma-glutamyl-meso-2-6-diaminopimelate → ADP + Phosphate + H+ + UDP-N-acetylmuramoyl-L-alanyl-D-glutamyl-6-carboxy-L-lysyl-D-alanyl- D-alanine  (cytosol)

8. meso-2,6-diaminoheptanedioate carboxy-lyase (L-lysine-forming), EC 4.1.1.20
   H+ + meso-2,6-Diaminopimelate → CO2 + L-Lysine  (cytosol)
   Genes: lysA [GDIA_RS16990]

9. 2,3,4,5-Tetrahydrodipicolinate:NADP+ oxidoreductase, EC 1.3.1.26
   NADPH + H+ + Dihydrodipicolinate → NADP + tetrahydrodipicolinate  (cytosol)

Subsystem: Lysine biosynthesis